Path2Models BMID000000140823: genome-scale metabolic model of Hyperthermus butylicus (strain DSM 5456 / JCM 9403)
Generated automatically from KEGG and MetaCyc with the SuBliMinaL Toolbox for the Path2Models project (PMID 24180668). The file also holds 889 placeholder transport steps without genes, one for each metabolite, which are not listed.

The model has 755 reactions, 1717 metabolites and 577 genes. Metabolites by compartment: intracellular 842, extracellular 842, biomass 33.
The model assigns no subsystems; reactions are grouped by the KEGG pathway of their KEGG reaction, so a group may be only a fragment of its pathway. Arrows are two-way because the pipeline did not curate directions.

Subsystems (reactions, genes):
- Reactions with no subsystem: 235, 170
- Pyrimidine metabolism: 52, 69
- Purine metabolism: 47, 72
- Cysteine and methionine metabolism: 34, 33
- Glycolysis / Gluconeogenesis: 29, 41
- Pentose phosphate pathway: 25, 21
- Glycine, serine and threonine metabolism: 25, 27
- Aminoacyl-tRNA biosynthesis: 25, 45
- Carbon fixation pathways in prokaryotes: 24, 32
- Methane metabolism: 23, 40
- Arginine and proline metabolism: 23, 30
- Citrate cycle (TCA cycle): 21, 25
- Glyoxylate and dicarboxylate metabolism: 21, 19
- Pyruvate metabolism: 20, 33
- Alanine, aspartate and glutamate metabolism: 20, 29
- Carbon fixation in photosynthetic organisms: 16, 18
- One carbon pool by folate: 15, 7
- Nicotinate and nicotinamide metabolism: 14, 15
- Biosynthesis of unsaturated fatty acids: 13, 5
- Butanoate metabolism: 12, 19
- Amino sugar and nucleotide sugar metabolism: 11, 10
- Ubiquinone and other terpenoid-quinone biosynthesis: 11, 9
- Sulfur metabolism: 11, 13
- Riboflavin metabolism: 11, 11
- Folate biosynthesis: 11, 9
- Porphyrin and chlorophyll metabolism: 11, 18
- Terpenoid backbone biosynthesis: 10, 14
- Histidine metabolism: 10, 2
- Fructose and mannose metabolism: 9, 8
- Fatty acid biosynthesis: 9, 4
- Pantothenate and CoA biosynthesis: 9, 10
- Valine, leucine and isoleucine degradation: 8, 16
- Fatty acid elongation: 8, 3
- Fatty acid degradation: 8, 2
- Thiamine metabolism: 8, 7
- Propanoate metabolism: 7, 14
- Nitrogen metabolism: 7, 8
- Phenylalanine, tyrosine and tryptophan biosynthesis: 7, 4
- Selenocompound metabolism: 7, 6
- Glycerophospholipid metabolism: 7, 8
- Lysine biosynthesis: 6, 7
- Tyrosine metabolism: 6, 4
- Inositol phosphate metabolism: 5, 6
- Glutathione metabolism: 5, 4
- Phenylalanine metabolism: 5, 5
- Biotin metabolism: 5, 5
- beta-Alanine metabolism: 4, 3
- Isoquinoline alkaloid biosynthesis: 4, 3
- Streptomycin biosynthesis: 4, 7
- Starch and sucrose metabolism: 3, 4
- D-Glutamine and D-glutamate metabolism: 3, 9
- alpha-Linolenic acid metabolism: 3, 1
- N-Glycan biosynthesis: 3, 3
- Benzoate degradation: 3, 2
- Galactose metabolism: 2, 3
- Cyanoamino acid metabolism: 2, 4
- Geraniol degradation: 2, 1
- Lysine degradation: 2, 1
- Tropane, piperidine and pyridine alkaloid biosynthesis: 2, 4
- Vitamin B6 metabolism: 2, 3
- Lipoic acid metabolism: 2, 2
- Peptidoglycan biosynthesis: 2, 2
- Glycerolipid metabolism: 2, 1
- Monoterpenoid biosynthesis: 2, 0
- Taurine and hypotaurine metabolism: 1, 3
- Valine, leucine and isoleucine biosynthesis: 1, 2
- Synthesis and degradation of ketone bodies: 1, 1
- Betalain biosynthesis: 1, 1
- Novobiocin biosynthesis: 1, 2
- Polyketide sugar unit biosynthesis: 1, 2
- Nitrotoluene degradation: 1, 9
- Various types of N-glycan biosynthesis: 1, 1
- Penicillin and cephalosporin biosynthesis: 1, 1
- Ethylbenzene degradation: 1, 1
- Styrene degradation: 1, 1
- Tryptophan metabolism: 1, 0
- Aminobenzoate degradation: 1, 0
- Chlorocyclohexane and chlorobenzene degradation: 1, 1
- Chloroalkane and chloroalkene degradation: 1, 1

Biomass reaction BIOMASS_REACTION: glycine + L-tyrosine zwitterion + L-aspartate(1-) + L-lysinium(1+) + L-threonine zwitterion + L-isoleucine zwitterion + L-leucine zwitterion + L-valine zwitterion + L-argininium(1+) + L-asparagine zwitterion + glutamate(1-) + L-glutamine zwitterion + L-proline + L-histidine zwitterion + L-alanine zwitterion + L-serine + L-cysteine zwitterion + L-methionine zwitterion + L-phenylalanine + L-tryptophan zwitterion + AMP + GMP(3-) + CMP + UMP(2-) + dAMP + dGMP(2-) + dCMP(2-) + dTMP + glycogen + ATP => ADP + phosphate + biomass